Lactobacillus salivarius strain KLF002 (Tjmoutinho/Lactobacillus): D-Alanine metabolism
Organism: Ligilactobacillus salivarius
3 reactions and 3 genes.
The model file names no subsystems; reactions are grouped by the subsystem or pathway that their identifiers have in BiGG, VMH, KEGG or MetaCyc, so a group may be only a fragment of its pathway.

1. alanine racemase, EC 5.1.1.1
   L-Alanine ⇌ D-Alanine  (cytosol)
   Genes: 1624__SBML_DOTVSBML_DOT__peg_._1848 or 1624__SBML_DOTVSBML_DOT__peg_._1351

2. D-Alanine:2-oxoglutarate aminotransferase, EC 2.6.1.21
   2-Oxoglutarate + D-Alanine ⇌ Pyruvate + D-Glutamate  (cytosol)
   Genes: 1624__SBML_DOTVSBML_DOT__peg_._1000

3. D-AlanineD-Alanine ligase (ADP-forming), EC 6.3.2.4
   ATP + 2 D-Alanine → ADP + Phosphate + H+ + Ala-Ala  (cytosol)